Citrus_sinensis_SEED_model (dengxiao01/model_contorl): Pyrimidine metabolism
Organism: Citrus sinensis
59 reactions and 24 genes.
The model file names no subsystems; reactions are grouped by the subsystem or pathway that their identifiers have in BiGG, VMH, KEGG or MetaCyc, so a group may be only a fragment of its pathway.

reaction | equation | compartment | EC | gene rule | PMID
rxn00116_c0: UDP phosphohydrolase | H2O + UDP -> Phosphate + 2 H+ + UMP | cytosol_0 | 3.6.1.5, 3.6.1.6 | orange1.1g048388m | -
rxn00119_c0: ATP UMP phosphotransferase | ATP + H+ + UMP <-> ADP + UDP | cytosol_0 | 2.7.4.14, 2.7.4.22, 2.7.4.4 | orange1.1g028031m | -
rxn00708_c0: Uridine 5'-monophosphate phosphohydrolase | H2O + UMP <-> Phosphate + Uridine | cytosol_0 | 3.1.3.5 | orange1.1g021451m or orange1.1g022032m | -
rxn15118_c0: Uridine ribohydrolase | H2O + Uridine <-> Uracil + beta-D-Ribofuranose | cytosol_0 | 3.2.2.3 | orange1.1g019503m | -
rxn00116_g0: UDP phosphohydrolase g0 | H2O + UDP -> Phosphate + 2 H+ + UMP | Golgi_0 | 3.6.1.5, 3.6.1.6 | orange1.1g048388m | -
rxn00117_c0: ATP UDP phosphotransferase | ATP + UDP <-> ADP + UTP | cytosol_0 | 2.7.4.6 | orange1.1g026399m or orange1.1g045706m or orange1.1g026906m or orange1.1g024795m | -
rxn00120_c0: UTP phosphohydrolase | H2O + UTP -> Phosphate + UDP + H+ | cytosol_0 | 3.6.1.15, 3.6.1.39, 3.6.1.5 | orange1.1g048388m | -
rxn00412_c0: UTP L glutamine amido ligase ADP forming | H2O + ATP + L-Glutamine + UTP -> ADP + Phosphate + L-Glutamate + CTP + 2 H+ | cytosol_0 | 6.3.4.2 | orange1.1g048183m or orange1.1g008567m or orange1.1g006689m | -
rxn00408_c0: CTP phosphohydrolase | H2O + CTP -> Phosphate + H+ + CDP | cytosol_0 | 3.6.1.15, 3.6.1.5 | orange1.1g048388m | -
rxn00364_c0: ATP:CMP phosphotransferase | ATP + CMP + H+ <-> ADP + CDP | cytosol_0 | 2.7.4.14, 2.7.4.25 | orange1.1g028031m | -
rxn00366_c0: CDP phosphohydrolase | H2O + CDP -> Phosphate + CMP + 2 H+ | cytosol_0 | 3.6.1.5, 3.6.1.6 | orange1.1g048388m | -
rxn00409_c0: ATP CDP phosphotransferase | ATP + CDP <-> ADP + CTP | cytosol_0 | 2.7.4.6 | orange1.1g026399m or orange1.1g045706m or orange1.1g026906m or orange1.1g024795m | -
rxn00117_d0: ATP UDP phosphotransferase d0 | ATP + UDP <-> ADP + UTP | stroma_0 | 2.7.4.6 | orange1.1g026399m or orange1.1g045706m or orange1.1g026906m or orange1.1g024795m | -
rxn00117_m0: ATP UDP phosphotransferase m0 | ATP + UDP <-> ADP + UTP | mitochondria_0 | 2.7.4.6 | orange1.1g026399m or orange1.1g045706m or orange1.1g026906m or orange1.1g024795m | -
rxn00117_n0: ATP UDP phosphotransferase n0 | ATP + UDP <-> ADP + UTP | nucleus_0 | 2.7.4.6 | orange1.1g026399m or orange1.1g045706m or orange1.1g026906m or orange1.1g024795m | -
rxn00117_x0: ATP UDP phosphotransferase x0 | ATP + UDP <-> ADP + UTP | peroxisome_0 | 2.7.4.6 | orange1.1g026399m or orange1.1g045706m or orange1.1g026906m or orange1.1g024795m | -
rxn00120_g0: UTP phosphohydrolase g0 | H2O + UTP -> Phosphate + UDP + H+ | Golgi_0 | 3.6.1.15, 3.6.1.39, 3.6.1.5 | orange1.1g048388m | -
rxn00363_c0: Cytidine-5'-monophosphate phosphohydrolase | H2O + CMP <-> Phosphate + Cytidine | cytosol_0 | 3.1.3.5, 3.1.3.91 | orange1.1g021451m or orange1.1g022032m | -
rxn00408_g0: CTP phosphohydrolase g0 | H2O + CTP -> Phosphate + H+ + CDP | Golgi_0 | 3.6.1.15, 3.6.1.5 | orange1.1g048388m | -
rxn00366_g0: CDP phosphohydrolase g0 | H2O + CDP -> Phosphate + CMP + 2 H+ | Golgi_0 | 3.6.1.5, 3.6.1.6 | orange1.1g048388m | -
rxn00409_d0: ATP CDP phosphotransferase d0 | ATP + CDP <-> ADP + CTP | stroma_0 | 2.7.4.6 | orange1.1g026399m or orange1.1g045706m or orange1.1g026906m or orange1.1g024795m | -
rxn00409_m0: ATP CDP phosphotransferase m0 | ATP + CDP <-> ADP + CTP | mitochondria_0 | 2.7.4.6 | orange1.1g026399m or orange1.1g045706m or orange1.1g026906m or orange1.1g024795m | -
rxn00409_n0: ATP CDP phosphotransferase n0 | ATP + CDP <-> ADP + CTP | nucleus_0 | 2.7.4.6 | orange1.1g026399m or orange1.1g045706m or orange1.1g026906m or orange1.1g024795m | -
rxn00409_x0: ATP CDP phosphotransferase x0 | ATP + CDP <-> ADP + CTP | peroxisome_0 | 2.7.4.6 | orange1.1g026399m or orange1.1g045706m or orange1.1g026906m or orange1.1g024795m | -
rxn00414_d0: hydrogen carbonate L glutamine amido ligase ADP forming carbamate phosphorylating d0 | H2O + 2 ATP + L-Glutamine + H2CO3 -> 2 ADP + Phosphate + L-Glutamate + 2 H+ + Carbamoylphosphate | stroma_0 | 6.3.5.5 | orange1.1g001014m or orange1.1g039151m | -
rxn01018_d0: Carbamoyl-phosphate:L-aspartate carbamoyltransferase | L-Aspartate + Carbamoylphosphate <-> Phosphate + H+ + N-Carbamoyl-L-aspartate | stroma_0 | 2.1.3.2 | unknown gene | -
rxn01465_d0: (S)-Dihydroorotate amidohydrolase | H2O + S-Dihydroorotate <-> H+ + N-Carbamoyl-L-aspartate | stroma_0 | 3.5.2.3 | orange1.1g019093m | -
rxn00720_d0: 5,6-Dihydrouracil:NADP+ oxidoreductase | NADP + Hydrouracil <-> NADPH + H+ + Uracil | stroma_0 | 1.3.1.2 | orange1.1g014581m | -
rxn00711_d0: UMP diphosphate phospho alpha D ribosyltransferase d0 | Uracil + PRPP -> PPi + H+ + UMP | stroma_0 | 2.4.2.9 | orange1.1g020306m | -
rxn01217_c0: dCMP aminohydrolase | H2O + H+ + dCMP -> NH3 + dUMP | cytosol_0 | 3.5.4.12 | orange1.1g027047m | -
rxn01520_c0: 5,10-Methylenetetrahydrofolate:dUMP C-methyltransferase | 5-10-Methylenetetrahydrofolate + dUMP -> dTMP + Dihydrofolate | cytosol_0 | 2.1.1.45 | orange1.1g009747m | -
rxn01513_c0: ATP:dTMP phosphotransferase | ATP + H+ + dTMP <-> ADP + dTDP | cytosol_0 | 2.7.4.12, 2.7.4.13, 2.7.4.9 | orange1.1g025003m | -
rxn01511_c0: dTDP phosphohydrolase | H2O + dTDP -> Phosphate + 2 H+ + dTMP | cytosol_0 | 3.6.1.5, 3.6.1.6 | orange1.1g048388m | -
rxn01512_c0: ATP dTDP phosphotransferase | ATP + dTDP <-> ADP + TTP | cytosol_0 | 2.7.4.6 | orange1.1g026399m or orange1.1g045706m or orange1.1g026906m or orange1.1g024795m | -
rxn01514_c0: dTTP nucleotidohydrolase | H2O + TTP -> Phosphate + H+ + dTDP | cytosol_0 | 3.6.1.15, 3.6.1.39, 3.6.1.5 | orange1.1g048388m | -
rxn01362_c0: Orotidine 5 phosphate diphosphate phospho alpha D ribosyl transferase | PRPP + Orotate -> PPi + H+ + Orotidylic acid | cytosol_0 | 2.4.2.10 | unknown gene | -
rxn00710_c0: orotidine 5 phosphate carboxy lyase UMP forming | H+ + Orotidylic acid -> CO2 + UMP | cytosol_0 | 4.1.1.23 | unknown gene | -
rxn01465_c0: (S)-Dihydroorotate amidohydrolase | H2O + S-Dihydroorotate <-> H+ + N-Carbamoyl-L-aspartate | cytosol_0 | 3.5.2.3 | orange1.1g019093m | -
rxn01512_d0: ATP dTDP phosphotransferase d0 | ATP + dTDP <-> ADP + TTP | stroma_0 | 2.7.4.6 | orange1.1g026399m or orange1.1g045706m or orange1.1g026906m or orange1.1g024795m | -
rxn01512_n0: ATP dTDP phosphotransferase n0 | ATP + dTDP <-> ADP + TTP | nucleus_0 | 2.7.4.6 | orange1.1g026399m or orange1.1g045706m or orange1.1g026906m or orange1.1g024795m | -
rxn01512_x0: ATP dTDP phosphotransferase x0 | ATP + dTDP <-> ADP + TTP | peroxisome_0 | 2.7.4.6 | orange1.1g026399m or orange1.1g045706m or orange1.1g026906m or orange1.1g024795m | -
rxn01513_m0: ATP:dTMP phosphotransferase | ATP + H+ + dTMP <-> ADP + dTDP | mitochondria_0 | 2.7.4.12, 2.7.4.13, 2.7.4.9 | orange1.1g025003m | -
rxn01512_m0: ATP dTDP phosphotransferase m0 | ATP + dTDP <-> ADP + TTP | mitochondria_0 | 2.7.4.6 | orange1.1g026399m or orange1.1g045706m or orange1.1g026906m or orange1.1g024795m | -
rxn01514_g0: dTTP nucleotidohydrolase | H2O + TTP -> Phosphate + H+ + dTDP | Golgi_0 | 3.6.1.15, 3.6.1.39, 3.6.1.5 | orange1.1g048388m | -
rxn01511_g0: dTDP phosphohydrolase g0 | H2O + dTDP -> Phosphate + 2 H+ + dTMP | Golgi_0 | 3.6.1.5, 3.6.1.6 | orange1.1g048388m | -
rxn01626_c0: 5,6-Dihydrouracil amidohydrolase | H2O + Hydrouracil -> H+ + 3-Ureidopropanoate | cytosol_0 | 3.5.2.2 | orange1.1g009282m | -
rxn00654_c0: N-Carbamoyl-beta-alanine amidohydrolase | H2O + 2 H+ + 3-Ureidopropanoate -> CO2 + NH3 + beta-Alanine | cytosol_0 | 3.5.1.6 | orange1.1g041243m | -
rxn01626_r0: 5,6-Dihydrouracil amidohydrolase | H2O + Hydrouracil -> H+ + 3-Ureidopropanoate | endoplasmic_Reticulum_0 | 3.5.2.2 | orange1.1g009282m | -
rxn01673_c0: ATP dCDP phosphotransferase | ATP + dCDP <-> ADP + dCTP | cytosol_0 | 2.7.4.6 | orange1.1g026399m or orange1.1g045706m or orange1.1g026906m or orange1.1g024795m | -
rxn01673_d0: ATP dCDP phosphotransferase d0 | ATP + dCDP <-> ADP + dCTP | stroma_0 | 2.7.4.6 | orange1.1g026399m or orange1.1g045706m or orange1.1g026906m or orange1.1g024795m | -
rxn01673_m0: ATP dCDP phosphotransferase m0 | ATP + dCDP <-> ADP + dCTP | mitochondria_0 | 2.7.4.6 | orange1.1g026399m or orange1.1g045706m or orange1.1g026906m or orange1.1g024795m | -
rxn01673_n0: ATP dCDP phosphotransferase n0 | ATP + dCDP <-> ADP + dCTP | nucleus_0 | 2.7.4.6 | orange1.1g026399m or orange1.1g045706m or orange1.1g026906m or orange1.1g024795m | -
rxn01673_x0: ATP dCDP phosphotransferase x0 | ATP + dCDP <-> ADP + dCTP | peroxisome_0 | 2.7.4.6 | orange1.1g026399m or orange1.1g045706m or orange1.1g026906m or orange1.1g024795m | -
rxn01678_c0: ATP dUDP phosphotransferase | ATP + dUDP <-> ADP + dUTP | cytosol_0 | 2.7.4.6 | orange1.1g026399m or orange1.1g045706m or orange1.1g026906m or orange1.1g024795m | -
rxn01519_c0: dUTP nucleotidohydrolase | H2O + dUTP -> PPi + 2 H+ + dUMP | cytosol_0 | 3.6.1.19, 3.6.1.23 | orange1.1g029402m or orange1.1g027765m | -
rxn01678_d0: ATP dUDP phosphotransferase d0 | ATP + dUDP <-> ADP + dUTP | stroma_0 | 2.7.4.6 | orange1.1g026399m or orange1.1g045706m or orange1.1g026906m or orange1.1g024795m | -
rxn01678_m0: ATP dUDP phosphotransferase m0 | ATP + dUDP <-> ADP + dUTP | mitochondria_0 | 2.7.4.6 | orange1.1g026399m or orange1.1g045706m or orange1.1g026906m or orange1.1g024795m | -
rxn01678_n0: ATP dUDP phosphotransferase n0 | ATP + dUDP <-> ADP + dUTP | nucleus_0 | 2.7.4.6 | orange1.1g026399m or orange1.1g045706m or orange1.1g026906m or orange1.1g024795m | -
rxn01678_x0: ATP dUDP phosphotransferase x0 | ATP + dUDP <-> ADP + dUTP | peroxisome_0 | 2.7.4.6 | orange1.1g026399m or orange1.1g045706m or orange1.1g026906m or orange1.1g024795m | -